Organism: Homo sapiens

Pathways:
Cardiolipin Biosynthesis CL(i-13:0/a-21:0/i-18:0/a-15:0) (SMP56452); Cardiolipin Biosynthesis CL(i-13:0/a-21:0/i-18:0/a-17:0) (SMP56453); Cardiolipin Biosynthesis CL(i-13:0/a-21:0/i-18:0/a-21:0) (SMP56454); Cardiolipin Biosynthesis CL(i-13:0/a-21:0/i-18:0/a-25:0) (SMP56455); Cardiolipin Biosynthesis CL(i-13:0/a-21:0/i-18:0/i-12:0) (SMP56456); Cardiolipin Biosynthesis CL(i-13:0/a-21:0/i-18:0/i-13:0) (SMP56457); Cardiolipin Biosynthesis CL(i-13:0/a-21:0/i-18:0/i-14:0) (SMP56458); Cardiolipin Biosynthesis CL(i-13:0/a-21:0/i-18:0/i-15:0) (SMP56459); Cardiolipin Biosynthesis CL(i-13:0/a-21:0/i-18:0/i-16:0) (SMP56460); Cardiolipin Biosynthesis CL(i-13:0/a-21:0/i-18:0/i-17:0) (SMP56461); Cardiolipin Biosynthesis CL(i-13:0/a-21:0/i-18:0/i-18:0) (SMP56462); Cardiolipin Biosynthesis CL(i-13:0/a-21:0/i-18:0/i-19:0) (SMP56463); Cardiolipin Biosynthesis CL(i-13:0/a-21:0/i-18:0/i-20:0) (SMP56464); Cardiolipin Biosynthesis CL(i-13:0/a-21:0/i-18:0/i-21:0) (SMP56465); Cardiolipin Biosynthesis CL(i-13:0/a-21:0/i-18:0/i-22:0) (SMP56466); Cardiolipin Biosynthesis CL(i-13:0/a-21:0/i-18:0/i-24:0) (SMP56467); Cardiolipin Biosynthesis CL(i-13:0/a-21:0/i-19:0/18:2(9Z,11Z)) (SMP56468); Cardiolipin Biosynthesis CL(i-13:0/a-21:0/i-19:0/a-13:0) (SMP56469); Cardiolipin Biosynthesis CL(i-13:0/a-21:0/i-19:0/a-15:0) (SMP56470); Cardiolipin Biosynthesis CL(i-13:0/a-21:0/i-19:0/a-17:0) (SMP56471); Cardiolipin Biosynthesis CL(i-13:0/a-21:0/i-19:0/a-21:0) (SMP56472); Cardiolipin Biosynthesis CL(i-13:0/a-21:0/i-19:0/a-25:0) (SMP56473); Cardiolipin Biosynthesis CL(i-13:0/a-21:0/i-19:0/i-12:0) (SMP56474); Cardiolipin Biosynthesis CL(i-13:0/a-21:0/i-19:0/i-13:0) (SMP56475); Cardiolipin Biosynthesis CL(i-13:0/a-21:0/i-19:0/i-14:0) (SMP56476); Cardiolipin Biosynthesis CL(i-13:0/a-21:0/i-19:0/i-15:0) (SMP56477); Cardiolipin Biosynthesis CL(i-13:0/a-21:0/i-19:0/i-16:0) (SMP56478); Cardiolipin Biosynthesis CL(i-13:0/a-21:0/i-19:0/i-17:0) (SMP56479); Cardiolipin Biosynthesis CL(i-13:0/a-21:0/i-19:0/i-18:0) (SMP56480); Cardiolipin Biosynthesis CL(i-13:0/a-21:0/i-19:0/i-19:0) (SMP56481); Cardiolipin Biosynthesis CL(i-13:0/a-21:0/i-19:0/i-20:0) (SMP56482); Cardiolipin Biosynthesis CL(i-13:0/a-21:0/i-19:0/i-21:0) (SMP56483); Cardiolipin Biosynthesis CL(i-13:0/a-21:0/i-19:0/i-22:0) (SMP56484); Cardiolipin Biosynthesis CL(i-13:0/a-21:0/i-19:0/i-24:0) (SMP56485); Cardiolipin Biosynthesis CL(i-13:0/a-21:0/i-20:0/18:2(9Z,11Z)) (SMP56486); Cardiolipin Biosynthesis CL(i-13:0/a-21:0/i-20:0/a-13:0) (SMP56487); Cardiolipin Biosynthesis CL(i-13:0/a-21:0/i-20:0/a-15:0) (SMP56488); Cardiolipin Biosynthesis CL(i-13:0/a-21:0/i-20:0/a-17:0) (SMP56489); Cardiolipin Biosynthesis CL(i-13:0/a-21:0/i-20:0/a-21:0) (SMP56490); Cardiolipin Biosynthesis CL(i-13:0/a-21:0/i-20:0/a-25:0) (SMP56491); Cardiolipin Biosynthesis CL(i-13:0/a-21:0/i-20:0/i-12:0) (SMP56492); Cardiolipin Biosynthesis CL(i-13:0/a-21:0/i-20:0/i-13:0) (SMP56493); Cardiolipin Biosynthesis CL(i-13:0/a-21:0/i-20:0/i-14:0) (SMP56494); Cardiolipin Biosynthesis CL(i-13:0/a-21:0/i-20:0/i-15:0) (SMP56495); Cardiolipin Biosynthesis CL(i-13:0/a-21:0/i-20:0/i-16:0) (SMP56496); Cardiolipin Biosynthesis CL(i-13:0/a-21:0/i-20:0/i-17:0) (SMP56497); Cardiolipin Biosynthesis CL(i-13:0/a-21:0/i-20:0/i-18:0) (SMP56498); Cardiolipin Biosynthesis CL(i-13:0/a-21:0/i-20:0/i-19:0) (SMP56499); Cardiolipin Biosynthesis CL(i-13:0/a-21:0/i-20:0/i-20:0) (SMP56500); Cardiolipin Biosynthesis CL(i-13:0/a-21:0/i-20:0/i-21:0) (SMP56501); Cardiolipin Biosynthesis CL(i-13:0/a-21:0/i-20:0/i-22:0) (SMP56502); Cardiolipin Biosynthesis CL(i-13:0/a-21:0/i-20:0/i-24:0) (SMP56503); Cardiolipin Biosynthesis CL(i-13:0/a-21:0/i-21:0/18:2(9Z,11Z)) (SMP56504); Cardiolipin Biosynthesis CL(i-13:0/a-21:0/i-21:0/a-13:0) (SMP56505); Cardiolipin Biosynthesis CL(i-13:0/a-21:0/i-21:0/a-15:0) (SMP56506); Cardiolipin Biosynthesis CL(i-13:0/a-21:0/i-21:0/a-17:0) (SMP56507); Cardiolipin Biosynthesis CL(i-13:0/a-21:0/i-21:0/a-21:0) (SMP56508); Cardiolipin Biosynthesis CL(i-13:0/a-21:0/i-21:0/a-25:0) (SMP56509); Cardiolipin Biosynthesis CL(i-13:0/a-21:0/i-21:0/i-12:0) (SMP56510); Cardiolipin Biosynthesis CL(i-13:0/a-21:0/i-21:0/i-13:0) (SMP56511); Cardiolipin Biosynthesis CL(i-13:0/a-21:0/i-21:0/i-14:0) (SMP56512); Cardiolipin Biosynthesis CL(i-13:0/a-21:0/i-21:0/i-15:0) (SMP56513); Cardiolipin Biosynthesis CL(i-13:0/a-21:0/i-21:0/i-16:0) (SMP56514); Cardiolipin Biosynthesis CL(i-13:0/a-21:0/i-21:0/i-17:0) (SMP56515); Cardiolipin Biosynthesis CL(i-13:0/a-21:0/i-21:0/i-18:0) (SMP56516); Cardiolipin Biosynthesis CL(i-13:0/a-21:0/i-21:0/i-19:0) (SMP56517); Cardiolipin Biosynthesis CL(i-13:0/a-21:0/i-21:0/i-20:0) (SMP56518); Cardiolipin Biosynthesis CL(i-13:0/a-21:0/i-21:0/i-21:0) (SMP56520); Cardiolipin Biosynthesis CL(i-13:0/a-21:0/i-21:0/i-22:0) (SMP56521); Cardiolipin Biosynthesis CL(i-13:0/a-21:0/i-21:0/i-24:0) (SMP56523); Cardiolipin Biosynthesis CL(i-13:0/a-21:0/i-22:0/18:2(9Z,11Z)) (SMP56524); Cardiolipin Biosynthesis CL(i-13:0/a-21:0/i-22:0/a-13:0) (SMP56525); Cardiolipin Biosynthesis CL(i-13:0/a-21:0/i-22:0/a-15:0) (SMP56526); Cardiolipin Biosynthesis CL(i-13:0/a-21:0/i-22:0/a-17:0) (SMP56527); Cardiolipin Biosynthesis CL(i-13:0/a-21:0/i-22:0/a-21:0) (SMP56528); Cardiolipin Biosynthesis CL(i-13:0/a-21:0/i-22:0/a-25:0) (SMP56529); Cardiolipin Biosynthesis CL(i-13:0/a-21:0/i-22:0/i-12:0) (SMP56530); Cardiolipin Biosynthesis CL(i-13:0/a-21:0/i-22:0/i-13:0) (SMP56531); Cardiolipin Biosynthesis CL(i-13:0/a-21:0/i-22:0/i-14:0) (SMP56532); Cardiolipin Biosynthesis CL(i-13:0/a-21:0/i-22:0/i-15:0) (SMP56533); Cardiolipin Biosynthesis CL(i-13:0/a-21:0/i-22:0/i-16:0) (SMP56534); Cardiolipin Biosynthesis CL(i-13:0/a-21:0/i-22:0/i-17:0) (SMP56535); Cardiolipin Biosynthesis CL(i-13:0/a-21:0/i-22:0/i-18:0) (SMP56536); Cardiolipin Biosynthesis CL(i-13:0/a-21:0/i-22:0/i-19:0) (SMP56537); Cardiolipin Biosynthesis CL(i-13:0/a-21:0/i-22:0/i-20:0) (SMP56538); Cardiolipin Biosynthesis CL(i-13:0/a-21:0/i-22:0/i-21:0) (SMP56539); Cardiolipin Biosynthesis CL(i-13:0/a-21:0/i-22:0/i-22:0) (SMP56540); Cardiolipin Biosynthesis CL(i-13:0/a-21:0/i-22:0/i-24:0) (SMP56541); Cardiolipin Biosynthesis CL(i-13:0/a-21:0/i-24:0/18:2(9Z,11Z)) (SMP56542); Cardiolipin Biosynthesis CL(i-13:0/a-21:0/i-24:0/a-13:0) (SMP56543); Cardiolipin Biosynthesis CL(i-13:0/a-21:0/i-24:0/a-15:0) (SMP56544); Cardiolipin Biosynthesis CL(i-13:0/a-21:0/i-24:0/a-17:0) (SMP56545); Cardiolipin Biosynthesis CL(i-13:0/a-21:0/i-24:0/a-21:0) (SMP56546); Cardiolipin Biosynthesis CL(i-13:0/a-21:0/i-24:0/a-25:0) (SMP56547); Cardiolipin Biosynthesis CL(i-13:0/a-21:0/i-24:0/i-12:0) (SMP56548); Cardiolipin Biosynthesis CL(i-13:0/a-21:0/i-24:0/i-13:0) (SMP56549); Cardiolipin Biosynthesis CL(i-13:0/a-21:0/i-24:0/i-14:0) (SMP56550); Cardiolipin Biosynthesis CL(i-13:0/a-21:0/i-24:0/i-15:0) (SMP56551); Cardiolipin Biosynthesis CL(i-13:0/a-21:0/i-24:0/i-16:0) (SMP56552); Cardiolipin Biosynthesis CL(i-13:0/a-21:0/i-24:0/i-17:0) (SMP56553); Cardiolipin Biosynthesis CL(i-13:0/a-21:0/i-24:0/i-18:0) (SMP56554); Cardiolipin Biosynthesis CL(i-13:0/a-21:0/i-24:0/i-19:0) (SMP56555); Cardiolipin Biosynthesis CL(i-13:0/a-21:0/i-24:0/i-20:0) (SMP56556); Cardiolipin Biosynthesis CL(i-13:0/a-21:0/i-24:0/i-21:0) (SMP56557); Cardiolipin Biosynthesis CL(i-13:0/a-21:0/i-24:0/i-22:0) (SMP56558); Cardiolipin Biosynthesis CL(i-13:0/a-21:0/i-24:0/i-24:0) (SMP56559); Cardiolipin Biosynthesis CL(i-13:0/a-25:0/18:2(9Z,11Z)/18:2(9Z,11Z)) (SMP56560); Cardiolipin Biosynthesis CL(i-13:0/a-25:0/18:2(9Z,11Z)/a-13:0) (SMP56561); Cardiolipin Biosynthesis CL(i-13:0/a-25:0/18:2(9Z,11Z)/a-15:0) (SMP56562); Cardiolipin Biosynthesis CL(i-13:0/a-25:0/18:2(9Z,11Z)/a-17:0) (SMP56563); Cardiolipin Biosynthesis CL(i-13:0/a-25:0/18:2(9Z,11Z)/a-21:0) (SMP56564); Cardiolipin Biosynthesis CL(i-13:0/a-25:0/18:2(9Z,11Z)/a-25:0) (SMP56565); Cardiolipin Biosynthesis CL(i-13:0/a-25:0/18:2(9Z,11Z)/i-12:0) (SMP56566); Cardiolipin Biosynthesis CL(i-13:0/a-25:0/18:2(9Z,11Z)/i-13:0) (SMP56567); Cardiolipin Biosynthesis CL(i-13:0/a-25:0/18:2(9Z,11Z)/i-14:0) (SMP56568); Cardiolipin Biosynthesis CL(i-13:0/a-25:0/18:2(9Z,11Z)/i-15:0) (SMP56569); Cardiolipin Biosynthesis CL(i-13:0/a-25:0/18:2(9Z,11Z)/i-16:0) (SMP56570); Cardiolipin Biosynthesis CL(i-13:0/a-25:0/18:2(9Z,11Z)/i-17:0) (SMP56571); Cardiolipin Biosynthesis CL(i-13:0/a-25:0/18:2(9Z,11Z)/i-18:0) (SMP56572); Cardiolipin Biosynthesis CL(i-13:0/a-25:0/18:2(9Z,11Z)/i-19:0) (SMP56573); Cardiolipin Biosynthesis CL(i-13:0/a-25:0/18:2(9Z,11Z)/i-20:0) (SMP56574); Cardiolipin Biosynthesis CL(i-13:0/a-25:0/18:2(9Z,11Z)/i-21:0) (SMP56575); Cardiolipin Biosynthesis CL(i-13:0/a-25:0/18:2(9Z,11Z)/i-22:0) (SMP56576); Cardiolipin Biosynthesis CL(i-13:0/a-25:0/18:2(9Z,11Z)/i-24:0) (SMP56577); Cardiolipin Biosynthesis CL(i-13:0/a-25:0/a-13:0/18:2(9Z,11Z)) (SMP56578); Cardiolipin Biosynthesis CL(i-13:0/a-25:0/a-13:0/a-13:0) (SMP56579); Cardiolipin Biosynthesis CL(i-13:0/a-25:0/a-13:0/a-15:0) (SMP56580); Cardiolipin Biosynthesis CL(i-13:0/a-25:0/a-13:0/a-17:0) (SMP56581); Cardiolipin Biosynthesis CL(i-13:0/a-25:0/a-13:0/a-21:0) (SMP56582); Cardiolipin Biosynthesis CL(i-13:0/a-25:0/a-13:0/a-25:0) (SMP56583); Cardiolipin Biosynthesis CL(i-13:0/a-25:0/a-13:0/i-12:0) (SMP56584); Cardiolipin Biosynthesis CL(i-13:0/a-25:0/a-13:0/i-13:0) (SMP56585); Cardiolipin Biosynthesis CL(i-13:0/a-25:0/a-13:0/i-14:0) (SMP56586); Cardiolipin Biosynthesis CL(i-13:0/a-25:0/a-13:0/i-15:0) (SMP56587); Cardiolipin Biosynthesis CL(i-13:0/a-25:0/a-13:0/i-16:0) (SMP56588); Cardiolipin Biosynthesis CL(i-13:0/a-25:0/a-13:0/i-17:0) (SMP56589); Cardiolipin Biosynthesis CL(i-13:0/a-25:0/a-13:0/i-18:0) (SMP56591); Cardiolipin Biosynthesis CL(i-13:0/a-25:0/a-13:0/i-19:0) (SMP56592); Cardiolipin Biosynthesis CL(i-13:0/a-25:0/a-13:0/i-21:0) (SMP56593); Cardiolipin Biosynthesis CL(i-13:0/a-25:0/a-13:0/i-22:0) (SMP56594); Cardiolipin Biosynthesis CL(i-13:0/a-25:0/a-13:0/i-24:0) (SMP56595); Cardiolipin Biosynthesis CL(i-13:0/a-25:0/a-15:0/18:2(9Z,11Z)) (SMP56596); Cardiolipin Biosynthesis CL(i-13:0/a-25:0/a-15:0/a-13:0) (SMP56597); Cardiolipin Biosynthesis CL(i-13:0/a-25:0/a-15:0/a-15:0) (SMP56598); Cardiolipin Biosynthesis CL(i-13:0/a-25:0/a-15:0/a-17:0) (SMP56599); Cardiolipin Biosynthesis CL(i-13:0/a-25:0/a-15:0/a-21:0) (SMP56600); Cardiolipin Biosynthesis CL(i-13:0/a-25:0/a-15:0/a-25:0) (SMP56601); Cardiolipin Biosynthesis CL(i-13:0/a-25:0/a-15:0/i-12:0) (SMP56602); Cardiolipin Biosynthesis CL(i-13:0/a-25:0/a-15:0/i-13:0) (SMP56603); Cardiolipin Biosynthesis CL(i-13:0/a-25:0/a-15:0/i-14:0) (SMP56604); Cardiolipin Biosynthesis CL(i-13:0/a-25:0/a-15:0/i-15:0) (SMP56605); Cardiolipin Biosynthesis CL(i-13:0/a-25:0/a-15:0/i-16:0) (SMP56606); Cardiolipin Biosynthesis CL(i-13:0/a-25:0/a-15:0/i-17:0) (SMP56607); Cardiolipin Biosynthesis CL(i-13:0/a-25:0/a-15:0/i-18:0) (SMP56608); Cardiolipin Biosynthesis CL(i-13:0/a-25:0/a-15:0/i-19:0) (SMP56609); Cardiolipin Biosynthesis CL(i-13:0/a-25:0/a-15:0/i-20:0) (SMP56610); Cardiolipin Biosynthesis CL(i-13:0/a-25:0/a-15:0/i-21:0) (SMP56611); Cardiolipin Biosynthesis CL(i-13:0/a-25:0/a-15:0/i-22:0) (SMP56612); Cardiolipin Biosynthesis CL(i-13:0/a-25:0/a-15:0/i-24:0) (SMP56613); Cardiolipin Biosynthesis CL(i-13:0/a-25:0/a-17:0/18:2(9Z,11Z)) (SMP56614); Cardiolipin Biosynthesis CL(i-13:0/a-25:0/a-17:0/a-13:0) (SMP56615); Cardiolipin Biosynthesis CL(i-13:0/a-25:0/a-17:0/a-15:0) (SMP56616); Cardiolipin Biosynthesis CL(i-13:0/a-25:0/a-17:0/a-17:0) (SMP56617); Cardiolipin Biosynthesis CL(i-13:0/a-25:0/a-17:0/a-21:0) (SMP56618); Cardiolipin Biosynthesis CL(i-13:0/a-25:0/a-17:0/a-25:0) (SMP56619); Cardiolipin Biosynthesis CL(i-13:0/a-25:0/a-17:0/i-12:0) (SMP56620); Cardiolipin Biosynthesis CL(i-13:0/a-25:0/a-17:0/i-13:0) (SMP56621); Cardiolipin Biosynthesis CL(i-13:0/a-25:0/a-17:0/i-14:0) (SMP56622); Cardiolipin Biosynthesis CL(i-13:0/a-25:0/a-17:0/i-15:0) (SMP56623); Cardiolipin Biosynthesis CL(i-13:0/a-25:0/a-17:0/i-16:0) (SMP56624); Cardiolipin Biosynthesis CL(i-13:0/a-25:0/a-17:0/i-17:0) (SMP56625); Cardiolipin Biosynthesis CL(i-13:0/a-25:0/a-17:0/i-18:0) (SMP56626); Cardiolipin Biosynthesis CL(i-13:0/a-25:0/a-17:0/i-19:0) (SMP56627); Cardiolipin Biosynthesis CL(i-13:0/a-25:0/a-17:0/i-20:0) (SMP56628); Cardiolipin Biosynthesis CL(i-13:0/a-25:0/a-17:0/i-21:0) (SMP56629); Cardiolipin Biosynthesis CL(i-13:0/a-25:0/a-17:0/i-22:0) (SMP56630); Cardiolipin Biosynthesis CL(i-13:0/a-25:0/a-17:0/i-24:0) (SMP56631); Cardiolipin Biosynthesis CL(i-13:0/a-25:0/a-21:0/18:2(9Z,11Z)) (SMP56632); Cardiolipin Biosynthesis CL(i-13:0/a-25:0/a-21:0/a-15:0) (SMP56633); Cardiolipin Biosynthesis CL(i-13:0/a-25:0/a-21:0/a-17:0) (SMP56634); Cardiolipin Biosynthesis CL(i-13:0/a-25:0/a-21:0/a-21:0) (SMP56635); Cardiolipin Biosynthesis CL(i-13:0/a-25:0/a-21:0/a-25:0) (SMP56636); Cardiolipin Biosynthesis CL(i-13:0/a-25:0/a-21:0/i-12:0) (SMP56637); Cardiolipin Biosynthesis CL(i-13:0/a-25:0/a-21:0/i-13:0) (SMP56638); Cardiolipin Biosynthesis CL(i-13:0/a-25:0/a-21:0/i-14:0) (SMP56639); Cardiolipin Biosynthesis CL(i-13:0/a-25:0/a-21:0/i-15:0) (SMP56640); Cardiolipin Biosynthesis CL(i-13:0/a-25:0/a-21:0/i-16:0) (SMP56641); Cardiolipin Biosynthesis CL(i-13:0/a-25:0/a-21:0/i-17:0) (SMP56642); Cardiolipin Biosynthesis CL(i-13:0/a-25:0/a-21:0/i-18:0) (SMP56643); Cardiolipin Biosynthesis CL(i-13:0/a-25:0/a-21:0/i-19:0) (SMP56644); Cardiolipin Biosynthesis CL(i-13:0/a-25:0/a-21:0/i-20:0) (SMP56645); Cardiolipin Biosynthesis CL(i-13:0/a-25:0/a-21:0/i-21:0) (SMP56646); Cardiolipin Biosynthesis CL(i-13:0/a-25:0/a-21:0/i-22:0) (SMP56647); Cardiolipin Biosynthesis CL(i-13:0/a-25:0/a-21:0/i-24:0) (SMP56648); Cardiolipin Biosynthesis CL(i-13:0/a-25:0/a-25:0/18:2(9Z,11Z)) (SMP56649); Cardiolipin Biosynthesis CL(i-13:0/a-25:0/a-25:0/a-13:0) (SMP56650); Cardiolipin Biosynthesis CL(i-13:0/a-25:0/a-25:0/a-15:0) (SMP56651); Cardiolipin Biosynthesis CL(i-13:0/a-25:0/a-25:0/a-17:0) (SMP56652); Cardiolipin Biosynthesis CL(i-13:0/a-25:0/a-25:0/a-21:0) (SMP56653); Cardiolipin Biosynthesis CL(i-13:0/a-25:0/a-25:0/a-25:0) (SMP56654); Cardiolipin Biosynthesis CL(i-13:0/a-25:0/a-25:0/i-12:0) (SMP56655); Cardiolipin Biosynthesis CL(i-13:0/a-25:0/a-25:0/i-13:0) (SMP56656); Cardiolipin Biosynthesis CL(i-13:0/a-25:0/a-25:0/i-14:0) (SMP56657); Cardiolipin Biosynthesis CL(i-13:0/a-25:0/a-25:0/i-15:0) (SMP56658); Cardiolipin Biosynthesis CL(i-13:0/a-25:0/a-25:0/i-16:0) (SMP56659); Cardiolipin Biosynthesis CL(i-13:0/a-25:0/a-25:0/i-17:0) (SMP56660); Cardiolipin Biosynthesis CL(i-13:0/a-25:0/a-25:0/i-18:0) (SMP56663); Cardiolipin Biosynthesis CL(i-13:0/a-25:0/a-25:0/i-19:0) (SMP56664); Cardiolipin Biosynthesis CL(i-13:0/a-25:0/a-25:0/i-20:0) (SMP56665); Cardiolipin Biosynthesis CL(i-13:0/a-25:0/a-25:0/i-21:0) (SMP56666); Cardiolipin Biosynthesis CL(i-13:0/a-25:0/a-25:0/i-22:0) (SMP56667); Cardiolipin Biosynthesis CL(i-13:0/a-25:0/a-25:0/i-24:0) (SMP56668); Cardiolipin Biosynthesis CL(i-13:0/a-25:0/i-12:0/18:2(9Z,11Z)) (SMP56669); Cardiolipin Biosynthesis CL(i-13:0/a-25:0/i-12:0/a-13:0) (SMP56670); Cardiolipin Biosynthesis CL(i-13:0/a-25:0/i-12:0/a-15:0) (SMP56671); Cardiolipin Biosynthesis CL(i-13:0/a-25:0/i-12:0/a-17:0) (SMP56672); Cardiolipin Biosynthesis CL(i-13:0/a-25:0/i-12:0/a-21:0) (SMP56673); Cardiolipin Biosynthesis CL(i-13:0/a-25:0/i-12:0/a-25:0) (SMP56674); Cardiolipin Biosynthesis CL(i-13:0/a-25:0/i-12:0/i-12:0) (SMP56675); Cardiolipin Biosynthesis CL(i-13:0/a-25:0/i-12:0/i-13:0) (SMP56676); Cardiolipin Biosynthesis CL(i-13:0/a-25:0/i-12:0/i-14:0) (SMP56677); Cardiolipin Biosynthesis CL(i-13:0/a-25:0/i-12:0/i-15:0) (SMP56678); Cardiolipin Biosynthesis CL(i-13:0/a-25:0/i-12:0/i-16:0) (SMP56679); Cardiolipin Biosynthesis CL(i-13:0/a-25:0/i-12:0/i-17:0) (SMP56680); Cardiolipin Biosynthesis CL(i-13:0/a-25:0/i-12:0/i-18:0) (SMP56681); Cardiolipin Biosynthesis CL(i-13:0/a-25:0/i-12:0/i-19:0) (SMP56682); Cardiolipin Biosynthesis CL(i-13:0/a-25:0/i-12:0/i-20:0) (SMP56683); Cardiolipin Biosynthesis CL(i-13:0/a-25:0/i-12:0/i-21:0) (SMP56684); Cardiolipin Biosynthesis CL(i-13:0/a-25:0/i-12:0/i-22:0) (SMP56685); Cardiolipin Biosynthesis CL(i-13:0/a-25:0/i-12:0/i-24:0) (SMP56686); Cardiolipin Biosynthesis CL(i-13:0/a-25:0/i-13:0/18:2(9Z,11Z)) (SMP56687); Cardiolipin Biosynthesis CL(i-13:0/a-25:0/i-13:0/a-13:0) (SMP56688); Cardiolipin Biosynthesis CL(i-13:0/a-25:0/i-13:0/a-15:0) (SMP56689); Cardiolipin Biosynthesis CL(i-13:0/a-25:0/i-13:0/a-17:0) (SMP56690); Cardiolipin Biosynthesis CL(i-13:0/a-25:0/i-13:0/a-21:0) (SMP56691); Cardiolipin Biosynthesis CL(i-13:0/a-25:0/i-13:0/a-25:0) (SMP56692); Cardiolipin Biosynthesis CL(i-13:0/a-25:0/i-13:0/i-12:0) (SMP56693); Cardiolipin Biosynthesis CL(i-13:0/a-25:0/i-13:0/i-13:0) (SMP56694); Cardiolipin Biosynthesis CL(i-13:0/a-25:0/i-13:0/i-14:0) (SMP56695); Cardiolipin Biosynthesis CL(i-13:0/a-25:0/i-13:0/i-15:0) (SMP56696); Cardiolipin Biosynthesis CL(i-13:0/a-25:0/i-13:0/i-16:0) (SMP56697); Cardiolipin Biosynthesis CL(i-13:0/a-25:0/i-13:0/i-17:0) (SMP56698); Cardiolipin Biosynthesis CL(i-13:0/a-25:0/i-13:0/i-18:0) (SMP56699); Cardiolipin Biosynthesis CL(i-13:0/a-25:0/i-13:0/i-19:0) (SMP56700); Cardiolipin Biosynthesis CL(i-13:0/a-25:0/i-13:0/i-20:0) (SMP56701); Cardiolipin Biosynthesis CL(i-13:0/a-25:0/i-13:0/i-21:0) (SMP56702); Cardiolipin Biosynthesis CL(i-13:0/a-25:0/i-13:0/i-22:0) (SMP56703); Cardiolipin Biosynthesis CL(i-13:0/a-25:0/i-13:0/i-24:0) (SMP56704); Cardiolipin Biosynthesis CL(i-13:0/a-25:0/i-14:0/18:2(9Z,11Z)) (SMP56705); Cardiolipin Biosynthesis CL(i-13:0/a-25:0/i-14:0/a-13:0) (SMP56706); Cardiolipin Biosynthesis CL(i-13:0/a-25:0/i-14:0/a-15:0) (SMP56707); Cardiolipin Biosynthesis CL(i-13:0/a-25:0/i-14:0/a-17:0) (SMP56708); Cardiolipin Biosynthesis CL(i-13:0/a-25:0/i-14:0/a-21:0) (SMP56709); Cardiolipin Biosynthesis CL(i-13:0/a-25:0/i-14:0/a-25:0) (SMP56710); Cardiolipin Biosynthesis CL(i-13:0/a-25:0/i-14:0/i-12:0) (SMP56711); Cardiolipin Biosynthesis CL(i-13:0/a-25:0/i-14:0/i-13:0) (SMP56712); Cardiolipin Biosynthesis CL(i-13:0/a-25:0/i-14:0/i-14:0) (SMP56713); Cardiolipin Biosynthesis CL(i-13:0/a-25:0/i-14:0/i-15:0) (SMP56714); Cardiolipin Biosynthesis CL(i-13:0/a-25:0/i-14:0/i-16:0) (SMP56715); Cardiolipin Biosynthesis CL(i-13:0/a-25:0/i-14:0/i-17:0) (SMP56716); Cardiolipin Biosynthesis CL(i-13:0/a-25:0/i-14:0/i-18:0) (SMP56717); Cardiolipin Biosynthesis CL(i-13:0/a-25:0/i-14:0/i-19:0) (SMP56718); Cardiolipin Biosynthesis CL(i-13:0/a-25:0/i-14:0/i-20:0) (SMP56719); Cardiolipin Biosynthesis CL(i-13:0/a-25:0/i-14:0/i-21:0) (SMP56720); Cardiolipin Biosynthesis CL(i-13:0/a-25:0/i-14:0/i-22:0) (SMP56721); Cardiolipin Biosynthesis CL(i-13:0/a-25:0/i-14:0/i-24:0) (SMP56722); Cardiolipin Biosynthesis CL(i-13:0/a-25:0/i-15:0/18:2(9Z,11Z)) (SMP56723); Cardiolipin Biosynthesis CL(i-13:0/a-25:0/i-15:0/a-13:0) (SMP56724); Cardiolipin Biosynthesis CL(i-13:0/a-25:0/i-15:0/a-15:0) (SMP56725); Cardiolipin Biosynthesis CL(i-13:0/a-25:0/i-15:0/a-17:0) (SMP56726); Cardiolipin Biosynthesis CL(i-13:0/a-25:0/i-15:0/a-21:0) (SMP56727); Cardiolipin Biosynthesis CL(i-13:0/a-25:0/i-15:0/a-25:0) (SMP56728); Cardiolipin Biosynthesis CL(i-13:0/a-25:0/i-15:0/i-12:0) (SMP56729); Cardiolipin Biosynthesis CL(i-13:0/a-25:0/i-15:0/i-13:0) (SMP56730); Cardiolipin Biosynthesis CL(i-13:0/a-25:0/i-15:0/i-14:0) (SMP56731); Cardiolipin Biosynthesis CL(i-13:0/a-25:0/i-15:0/i-15:0) (SMP56732); Cardiolipin Biosynthesis CL(i-13:0/a-25:0/i-15:0/i-16:0) (SMP56733); Cardiolipin Biosynthesis CL(i-13:0/a-25:0/i-15:0/i-17:0) (SMP56734); Cardiolipin Biosynthesis CL(i-13:0/a-25:0/i-15:0/i-18:0) (SMP56735); Cardiolipin Biosynthesis CL(i-13:0/a-25:0/i-15:0/i-19:0) (SMP56736); Cardiolipin Biosynthesis CL(i-13:0/a-25:0/i-15:0/i-20:0) (SMP56737); Cardiolipin Biosynthesis CL(i-13:0/a-25:0/i-15:0/i-21:0) (SMP56738); Cardiolipin Biosynthesis CL(i-13:0/a-25:0/i-15:0/i-22:0) (SMP56739); Cardiolipin Biosynthesis CL(i-13:0/a-25:0/i-15:0/i-24:0) (SMP56740); Cardiolipin Biosynthesis CL(i-13:0/a-25:0/i-16:0/18:2(9Z,11Z)) (SMP56741); Cardiolipin Biosynthesis CL(i-13:0/a-25:0/i-16:0/a-13:0) (SMP56742); Cardiolipin Biosynthesis CL(i-13:0/a-25:0/i-16:0/a-15:0) (SMP56743); Cardiolipin Biosynthesis CL(i-13:0/a-25:0/i-16:0/a-17:0) (SMP56744); Cardiolipin Biosynthesis CL(i-13:0/a-25:0/i-16:0/a-21:0) (SMP56745); Cardiolipin Biosynthesis CL(i-13:0/a-25:0/i-16:0/a-25:0) (SMP56746); Cardiolipin Biosynthesis CL(i-13:0/a-25:0/i-16:0/i-12:0) (SMP56747); Cardiolipin Biosynthesis CL(i-13:0/a-25:0/i-16:0/i-13:0) (SMP56748); Cardiolipin Biosynthesis CL(i-13:0/a-25:0/i-16:0/i-14:0) (SMP56749); Cardiolipin Biosynthesis CL(i-13:0/a-25:0/i-16:0/i-15:0) (SMP56750); Cardiolipin Biosynthesis CL(i-13:0/a-25:0/i-16:0/i-16:0) (SMP56751); Cardiolipin Biosynthesis CL(i-13:0/a-25:0/i-16:0/i-17:0) (SMP56752); Cardiolipin Biosynthesis CL(i-13:0/a-25:0/i-16:0/i-18:0) (SMP56753); Cardiolipin Biosynthesis CL(i-13:0/a-25:0/i-16:0/i-19:0) (SMP56754); Cardiolipin Biosynthesis CL(i-13:0/a-25:0/i-16:0/i-20:0) (SMP56755); Cardiolipin Biosynthesis CL(i-13:0/a-25:0/i-16:0/i-21:0) (SMP56756); Cardiolipin Biosynthesis CL(i-13:0/a-25:0/i-16:0/i-22:0) (SMP56757); Cardiolipin Biosynthesis CL(i-13:0/a-25:0/i-16:0/i-24:0) (SMP56758); Cardiolipin Biosynthesis CL(i-13:0/a-25:0/i-17:0/18:2(9Z,11Z)) (SMP56759); Cardiolipin Biosynthesis CL(i-13:0/a-25:0/i-17:0/a-13:0) (SMP56760); Cardiolipin Biosynthesis CL(i-13:0/a-25:0/i-17:0/a-15:0) (SMP56761); Cardiolipin Biosynthesis CL(i-13:0/a-25:0/i-17:0/a-17:0) (SMP56762); Cardiolipin Biosynthesis CL(i-13:0/a-25:0/i-17:0/a-21:0) (SMP56763); Cardiolipin Biosynthesis CL(i-13:0/a-25:0/i-17:0/a-25:0) (SMP56764); Cardiolipin Biosynthesis CL(i-13:0/a-25:0/i-17:0/i-12:0) (SMP56765); Cardiolipin Biosynthesis CL(i-13:0/a-25:0/i-17:0/i-13:0) (SMP56766); Cardiolipin Biosynthesis CL(i-13:0/a-25:0/i-17:0/i-15:0) (SMP56767); Cardiolipin Biosynthesis CL(i-13:0/a-25:0/i-17:0/i-16:0) (SMP56768); Cardiolipin Biosynthesis CL(i-13:0/a-25:0/i-17:0/i-17:0) (SMP56769); Cardiolipin Biosynthesis CL(i-13:0/a-25:0/i-17:0/i-18:0) (SMP56770); Cardiolipin Biosynthesis CL(i-13:0/a-25:0/i-17:0/i-19:0) (SMP56771); Cardiolipin Biosynthesis CL(i-13:0/a-25:0/i-17:0/i-20:0) (SMP56772); Cardiolipin Biosynthesis CL(i-13:0/a-25:0/i-17:0/i-21:0) (SMP56773); Cardiolipin Biosynthesis CL(i-13:0/a-25:0/i-17:0/i-22:0) (SMP56774); Cardiolipin Biosynthesis CL(i-13:0/a-25:0/i-17:0/i-24:0) (SMP56775); Cardiolipin Biosynthesis CL(i-13:0/a-25:0/i-18:0/18:2(9Z,11Z)) (SMP56776)

Protein: Glycerol-3-phosphate acyltransferase 1, mitochondrial (gene GPAM, UniProt Q9HCL2, HMDBP00838, locus 10q25.2); also called GPAT-1 (part 57 of 163)